MegaModel for ASV01569 from 3 GCFs (ModelSEED/ProjectNotebooks): Reactions with no subsystem
Organism: Lactobacillus ultunensis DSM 16047
6 reactions and 10 genes.

1. apolipoprotein N acyl transferase, EC 2.3.1.-
   Acetyl-CoA + Water + 2,3,4,5-Tetrahydrodipicolinate ⇌ N Acetyl L 2 amino 6 oxopimelate + Coenzyme A  (cytosol)
   Genes: 525365.3.175.peg or 525365.3.246.peg or 525365.3.562.peg

2. 4-carboxymuconolactone decarboxylase, EC 4.1.1.44
   2-Carboxy-2,5-dihydro-5-oxofuran-2-acetate + proton → 5-Oxo-4,5-dihydrofuran-2-acetate + Carbon dioxide  (cytosol)
   Genes: 525365.3.peg.11

3. pyruvate oxidase, EC 1.2.3.3
   proton + O2 + hydrogenphosphate + Pyruvate → Hydrogen peroxide + Acetyl phosphate + Carbon dioxide  (cytosol)
   Genes: 525365.3.peg.1091

4. Stearoyl-glycerol-3-phosphate O-acyltransferase
   Glycerol 3-phosphate + Stearoyl-CoA (n-C18:0CoA) → 1-octadecanoyl-sn-glycerol 3-phosphate + Coenzyme A  (cytosol)
   Genes: 525365.3.peg.108 and 525365.3.peg.532

5. Peptide-methionine thioredoxin-disulfide S-oxidoreductase
   Peptide-L-methionine + Water + Oxidized thioredoxin ⇌ Peptide-L-methionine (R)-S-oxide + Reduced thioredoxin  (cytosol)
   Genes: 525365.3.peg.1050 or 525365.3.peg.63

6. ATP:(R)-Glycerate 3-Phosphotransferase Ec:2.7.1.31
   ATP + D-glycerate → 3-Phospho-D-glycerate + ADP + proton  (cytosol)
   Genes: 525365.3.peg.769

Genes: 525365.3.175.peg, 525365.3.246.peg, 525365.3.562.peg, 525365.3.peg.11, 525365.3.peg.1091, 525365.3.peg.108, 525365.3.peg.532, 525365.3.peg.1050, 525365.3.peg.63, 525365.3.peg.769